Lactobacillus casei strain GCRL 163 (Tjmoutinho/Lactobacillus): Riboflavin metabolism
Organism: Lacticaseibacillus casei
3 reactions and 2 genes.
The model file names no subsystems; reactions are grouped by the subsystem or pathway that their identifiers have in BiGG, VMH, KEGG or MetaCyc, so a group may be only a fragment of its pathway.

reaction | equation | compartment | EC | gene rule | PMID
ATP:riboflavin 5'-phosphotransferase | ATP + Riboflavin <-> ADP + FMN + H+ | cytosol | 2.7.1.26 | 1582__SBML_DOTXSBML_DOT__peg_._2526 and 1582__SBML_DOTXSBML_DOT__peg_._2526 | -
ATP:FMN adenylyltransferase | ATP + FMN -> PPi + FAD | cytosol | 2.7.7.2 | 1582__SBML_DOTXSBML_DOT__peg_._2526 and 1582__SBML_DOTXSBML_DOT__peg_._2526 | -
2,5-Diamino-6-hydroxy-4-(5-phosphoribosylamino)-pyrimidine 2-aminohydrolase | H2O + H+ + 2,5-Diamino-6-(5'-phosphoribosylamino)-4-pyrimidineone -> NH3 + 5-Amino-6--5-phosphoribosylaminouracil | cytosol | 3.5.4.26 | 1582__SBML_DOTXSBML_DOT__peg_._554 | -

Genes: 1582__SBML_DOTXSBML_DOT__peg_._2526, 1582__SBML_DOTXSBML_DOT__peg_._554